AGORA2 Lachnobacterium bovis NK4B19: Pyrimidine catabolism
Organism: Lachnobacterium bovis NK4B19
7 reactions and 5 genes.
Reactions are grouped by the subsystem they have in other AGORA2 strains.

1. DCMP Deaminase (DCMPDA), EC 3.5.4.12
   dCMP + H2O + H+ <=> dUMP + Ammonium  (cytoplasm)
   Genes: G620_RS0104790

2. Deoxycytidine Deaminase (DCYTD), EC 3.5.4.5
   Deoxycytidine + H2O + H+ => Deoxyuridine + Ammonium  (cytoplasm)
   Genes: G620_RS0101190

3. DUTP Diphosphatase (DUTPDP), EC 3.6.1.-, 3.6.1.23, 3.6.1.9
   dUTP + H2O => dUMP + H+ + Diphosphate  (cytoplasm)
   Genes: G620_RS0102980

4. P1,P4-Bis(5-nucleosyl)-tetraphosphate nucleotidohydrolase (UP4GH), EC 3.6.1.17
   H2O + P1,P4-Bis(5-uridyl) tetraphosphate; UppppU <=> 2 H+ + UMP + UTP  (cytoplasm)
   Genes: G620_RS0102290

5. Cytidine Deaminase (CYTD), EC 3.5.4.5
   Cytidine + H2O + H+ => Ammonium + Uridine  (cytoplasm)
   Genes: G620_RS0101190

6. Pyrimidine-Nucleoside Phosphorylase (Uracil) (PYNP2r), EC 2.4.2.2, 2.4.2.3
   phosphate + Uridine <=> alpha-D-Ribose 1-phosphate + uracil  (cytoplasm)
   Genes: G620_RS0101080

7. pyrimidine nucleoside phosphorylase cytosine (PYNP1r), EC 2.4.2.2
   cytosine + alpha-D-Ribose 1-phosphate <=> Cytidine + phosphate  (cytoplasm)
   Genes: G620_RS0101080